Threonine and Lysine Metabolism in an organism or community that the file does not name
Subsystem of TannulataAnkara (maureencarey/paradigm), a genome-scale metabolic model of an organism or community that the file does not name. It holds 3 reactions.
The model file names no subsystems; reactions are grouped by the subsystem or pathway that their identifiers have in BiGG, VMH, KEGG or MetaCyc, so a group may be only a fragment of its pathway.

1. L aminoadipate semialdehyde dehydrogenase  NADH, EC 1.2.1.31
   L 2 Aminoadipate + ATP + H+ + NADH → L 2 Aminoadipate 6 semialdehyde + AMP + NAD+ + Diphosphate  (cytosol)

2. Saccharopine dehydrogenase  NADP  L glutamate forming, EC 1.5.1.10, 1.5.1.9
   L 2 Aminoadipate 6 semialdehyde + L-Glutamate + H+ + NADPH → H2O + NADP+ + L Saccharopine  (cytosol)

3. Saccharopine dehydrogenase  NAD  L lysine forming, EC 1.5.1.7
   H2O + NAD+ + L Saccharopine ⇌ 2-Oxoglutarate + H+ + L-Lysine + NADH  (cytosol)